P3_C10 (Mvgnu/glyclact): Central Metabolism
Organism: an organism or community that the file does not name
4 reactions and 2 genes.
The model file names no subsystems; reactions are grouped by the subsystem or pathway that their identifiers have in BiGG, VMH, KEGG or MetaCyc, so a group may be only a fragment of its pathway.

1. 1,3-propanediol dehydrogenase (13PPDH), EC 1.1.1.202
   3-Hydroxypropanal + H+ + Nicotinamide adenine dinucleotide - reduced <=> 1,3-Propanediol + Nicotinamide adenine dinucleotide  (cytosol)

2. Inositol 2-dehydrogenase (INS2D), EC 1.1.1.18
   Myo-Inositol + Nicotinamide adenine dinucleotide => 2-Inosose + H+ + Nicotinamide adenine dinucleotide - reduced  (cytosol)
   Genes: DEICAJGL_04857

3. 3-oxoacid CoA-transferase (Succinyl-CoA: acetoacetate) (OCOAT1), EC 2.8.3.5
   Acetoacetate + Succinyl-CoA <=> Acetoacetyl-CoA + Succinate  (cytosol)
   Genes: DEICAJGL_02165

4. Vinylacetyl-CoA Delta-isomerase (VACOAI), EC 5.3.3.3
   Vinylacetyl-CoA <=> Crotonoyl-CoA  (cytosol)

Genes: DEICAJGL_04857, DEICAJGL_02165